One subsystem of Stanieria-Cyanosphaera (paromita98/RECONSTRUCTION-OF-GENOME-SCALE-METABOLIC-MODEL), a genome-scale metabolic model of Stanieria cyanosphaera: 39 reactions and 4 genes.

- ATP + CoA + Butyrate → PPi + H+ + AMP + Butyryl-CoA in the cytosol. Butanoate:CoA ligase (AMP-forming) (EC 6.2.1.3), no gene assigned.
- ATP + CoA + Palmitate → PPi + H+ + AMP + Palmitoyl-CoA in the cytosol. Palmitate:CoA ligase (AMP-forming) (EC 6.2.1.3), no gene assigned.
- ATP + CoA + fa1 → PPi + AMP + fa1coa in the cytosol. FACOAL140(ISO) (EC 6.2.1.3), no gene assigned.
- ATP + CoA + fa4 → PPi + AMP + fa4coa in the cytosol. FACOAL150(anteiso) (EC 6.2.1.3), no gene assigned.
- ATP + CoA + fa3 → PPi + AMP + fa3coa in the cytosol. FACOAL150(ISO) (EC 6.2.1.3), no gene assigned.
- ATP + CoA + fa6 → PPi + AMP + fa6coa in the cytosol. FACOAL160(ISO) (EC 6.2.1.3), no gene assigned.
- ATP + CoA + fa12 → PPi + AMP + fa12coa in the cytosol. FACOAL170(anteiso) (EC 6.2.1.3), no gene assigned.
- ATP + CoA + fa11 → PPi + AMP + fa11coa in the cytosol. FACOAL170(ISO) (EC 6.2.1.3), no gene assigned.
- H2O + Dodecanoyl-ACP → H+ + ACP + ddca in the cytosol. Dodecanoyl-[acyl-carrier-protein] hydrolase (EC 3.1.2.21), encoded by NC_019748_1_3321211_3323508 or NC_019748_1_4736581_4734368 or NC_019765_1_283490_285493 or NC_019765_1_302594_305059.
- ATP + CoA + ddca → PPi + H+ + AMP + Lauroyl-CoA in the cytosol. acyl-coenzyme A ligase (EC 6.2.1.3), no gene assigned.
- H2O + Decanoyl-ACP → H+ + ACP + Decanoate in the cytosol. fatty-acyl-ACP hydrolase (EC 3.1.2.14), no gene assigned.
- ATP + CoA + Decanoate → PPi + H+ + AMP + Decanoyl-CoA in the cytosol. fatty-acid--CoA ligase (decanoate), peroxisomal (EC 6.2.1.3), no gene assigned.
- H2O + Myristoyl-ACP → H+ + ACP + Myristic acid in the cytosol. fatty-acyl-ACP hydrolase (EC 3.1.2.14), no gene assigned.
- ATP + CoA + Myristic acid → PPi + H+ + AMP + Myristoyl-CoA in the cytosol. acyl-coenzyme A ligase (EC 6.2.1.3), no gene assigned.
- H2O + Octanoyl-ACP → H+ + ACP + octanoate in the cytosol. fatty-acyl-ACP hydrolase (EC 3.1.2.14), no gene assigned.
- ATP + CoA + octanoate → PPi + H+ + AMP + Octanoyl-CoA in the cytosol. octanoyl-CoA ligase (EC 6.2.1.3), no gene assigned.
- ATP [cytosol] + CoA [cytosol] + H+ [extracellular space] + Decanoate [extracellular space] → PPi [cytosol] + 2 H+ [cytosol] + AMP [cytosol] + Decanoyl-CoA [cytosol]. fatty-acid-CoA ligase (decanoate transport via vectoral Co-A coupling) (EC 6.2.1.3), no gene assigned.
- ATP [cytosol] + CoA [cytosol] + H+ [extracellular space] + ddca [extracellular space] → PPi [cytosol] + 2 H+ [cytosol] + AMP [cytosol] + Lauroyl-CoA [cytosol]. fatty-acid-CoA ligase (dodecanoate transport via vectoral Co-A coupling) (EC 6.2.1.3), no gene assigned.
- ATP [cytosol] + CoA [cytosol] + H+ [extracellular space] + Myristic acid [extracellular space] → PPi [cytosol] + 2 H+ [cytosol] + AMP [cytosol] + Myristoyl-CoA [cytosol]. fatty-acid-CoA ligase (tetradecanoate transport via vectoral Co-A coupling) (EC 6.2.1.3), no gene assigned.
- ATP [cytosol] + CoA [cytosol] + H+ [extracellular space] + tetradecenoate [extracellular space] → PPi [cytosol] + H+ [cytosol] + AMP [cytosol] + Tetradecenoyl-CoA [cytosol]. fatty-acid-CoA ligase (tetradecenoate transport via vectoral Co-A coupling) (EC 6.2.1.3), no gene assigned.
- ATP [cytosol] + CoA [cytosol] + H+ [extracellular space] + Palmitate [extracellular space] → PPi [cytosol] + 2 H+ [cytosol] + AMP [cytosol] + Palmitoyl-CoA [cytosol]. fatty-acid-CoA ligase (hexadecanoate transport via vectoral Co-A coupling) (EC 6.2.1.3), no gene assigned.
- ATP [cytosol] + CoA [cytosol] + H+ [extracellular space] + hexadecenoate [extracellular space] → PPi [cytosol] + H+ [cytosol] + AMP [cytosol] + Hexadecenoyl-CoA [cytosol]. fatty-acid-CoA ligase (hexadecenoate transport via vectoral Co-A coupling) (EC 6.2.1.3), no gene assigned.
- ATP [cytosol] + CoA [cytosol] + H+ [extracellular space] + ocdca [extracellular space] → PPi [cytosol] + 2 H+ [cytosol] + AMP [cytosol] + strcoa [cytosol]. fatty-acid-CoA ligase (octadecanoate transport via vectoral Co-A coupling) (EC 6.2.1.3), no gene assigned.
- ATP [cytosol] + CoA [cytosol] + H+ [extracellular space] + octadecenoate [extracellular space] → PPi [cytosol] + H+ [cytosol] + AMP [cytosol] + Octadecenoyl-CoA [cytosol]. fatty-acid-CoA ligase (octadecenoate transport via vectoral Co-A coupling) (EC 6.2.1.3), no gene assigned.
- ATP [cytosol] + CoA [cytosol] + H+ [extracellular space] + Hexanoate [extracellular space] → PPi [cytosol] + 2 H+ [cytosol] + AMP [cytosol] + Hexanoyl-CoA [cytosol]. fatty-acid-CoA ligase (hexanoate transport via vectoral Co-A coupling) (EC 6.2.1.3), no gene assigned.
- ATP [cytosol] + CoA [cytosol] + H+ [extracellular space] + octanoate [extracellular space] → PPi [cytosol] + 2 H+ [cytosol] + AMP [cytosol] + Octanoyl-CoA [cytosol]. fatty-acid-CoA ligase (octanoate transport via vectoral Co-A coupling) (EC 6.2.1.3), no gene assigned.
- ATP + CoA + octadecynoate → PPi + AMP + Octadecynoyl-CoA in the cytosol. fatty-acid--CoA ligase (octadecynoate) (EC 6.2.1.3), no gene assigned.
- H2O + Octadecanoyl-ACP → H+ + ACP + ocdca in the cytosol. fatty-acyl-ACP hydrolase (EC 3.1.2.14), no gene assigned.
- ATP + CoA + ocdca → PPi + H+ + AMP + strcoa in the cytosol. acyl-coenzyme A ligase (EC 6.2.1.3), no gene assigned.
- ATP + CoA + Fatty acid (Iso-C16:1) ⇌ PPi + H+ + AMP + Iso-C16:1 CoA in the cytosol. fatty-acid--CoA ligase (Iso-C16:1) (EC 6.2.1.3), no gene assigned.
- ATP + CoA + Fatty acid (Anteiso-C17:1) ⇌ PPi + H+ + AMP + Anteiso-C17:1 CoA in the cytosol. fatty-acid--CoA ligase (anteiso-C17:1) (EC 6.2.1.3), no gene assigned.
- ATP + CoA + Fatty acid (Iso-C17:1) ⇌ PPi + H+ + AMP + Iso-C17:1 CoA in the cytosol. fatty-acid--CoA ligase (Iso-C17:1) (EC 6.2.1.3), no gene assigned.
- ATP + CoA + fa1 → PPi + AMP + Iso-C14:0 CoA in the cytosol. fatty-acid--CoA ligase (Iso-C14:0) (EC 6.2.1.3), no gene assigned.
- ATP + CoA + fa4 → PPi + AMP + Anteiso-C15:0 CoA in the cytosol. fatty-acid--CoA ligase (anteiso-C15:0) (EC 6.2.1.3), no gene assigned.
- ATP + CoA + fa3 → PPi + AMP + Iso-C15:0 CoA in the cytosol. fatty-acid--CoA ligase (Iso-C15:0) (EC 6.2.1.3), no gene assigned.
- ATP + CoA + fa6 → PPi + AMP + Iso-C16:0 CoA in the cytosol. fatty-acid--CoA ligase (Iso-C16:0) (EC 6.2.1.3), no gene assigned.
- ATP + CoA + fa11 → PPi + AMP + Iso-C17:0 CoA in the cytosol. fatty-acid--CoA ligase (Iso-C17:0) (EC 6.2.1.3), no gene assigned.
- ATP + CoA + Oleate → PPi + H+ + AMP + cis-octadec-9-enoyl-coa in the cytosol. acyl coa transferase (c18:1(c9)) (EC 6.2.1.3), no gene assigned.
- H2O + Stearoyl-[acyl-carrier protein] → H+ + ACP + ocdca in the cytosol. RXN-9548 (EC 3.1.2.14), no gene assigned.

Subsystem: oleate biosynthesis I (plants)